De Novo Triacylglycerol Biosynthesis TG(20:0/a-25:0/19:0) (SMP0034049, PW034951)

Organism: Homo sapiens
Category: Metabolite Pathway / Metabolic

Description
A triglyceride (TG, triacylglycerol, TAG, or triacylglyceride) is an ester derived from glycerol and three fatty acids. Triglycerides are the main constituents of body fat in humans and other animals, as well as vegetable fat. They are also present in the blood to enable the bidirectional transference of adipose fat and blood glucose from the liver, and are a major component of human skin oils. (Wikipedia) De novo biosynthesis of triglycerides is also known as the phosphatidic acid pathway, and it is mainly associated with the liver and adipose tissue. All membrane-localized enzymes are coloured dark green in the image. First, dihydroxyacetone phosphate (or glycerone phosphate) from glycolysis is used by the cytosolic enzyme glycerol-3-phosphate dehydrogenase [NAD(+)] to synthesize sn-glycerol 3-phosphate. Second, the mitochondrial outer membrane enzyme glycerol-3-phosphate acyltransferase esterifies an acyl-group to the sn-1 position of sn-glycerol 3-phosphate to form 1-acyl-sn-glycerol 3-phosphate (lysophosphatidic acid or LPA). The next three steps are localized to the endoplasmic reticulum membrane. The enzyme 1-acyl-sn-glycerol-3-phosphate acyltransferase converts LPA into phosphatidic acid (1,2-diacyl-sn-glycerol 3-phosphate) by esterifying an acyl-group to the sn-2 position of the glycerol backbone. Next, magnesium-dependent phosphatidate phosphatase catalyzes the conversion of phosphatidic acid into diacylglycerol. Last, the enzyme diacylglycerol O-acyltransferase synthesizes triacylglycerol from diacylglycerol and a fatty acyl-CoA.

Proteins
Glycerol-3-phosphate acyltransferase 1, mitochondrial (GPAM, Q9HCL2); Glycerol-3-phosphate dehydrogenase [NAD(+)], cytoplasmic (GPD1, P21695); 1-acyl-sn-glycerol-3-phosphate acyltransferase alpha (AGPAT1, Q99943); Diacylglycerol O-acyltransferase 1 (DGAT1, O75907); Phosphatidate phosphatase LPIN1 (LPIN1, Q14693)

Metabolites
Anteisopentacosanoyl-CoA; Coenzyme A; DG(20:0/a-25:0/0:0); Dihydroxyacetone phosphate; Eicosanoyl-CoA; Glycerol 3-phosphate; Hydrogen Ion; LPA(20:0/0:0); NAD; NADH; Nonadecanoyl-CoA; PA(20:0/a-25:0); Phosphate; TG(20:0/a-25:0/19:0); Water

Reactions and transport
1. NADH + Dihydroxyacetone phosphate + Hydrogen Ion => NAD + Glycerol 3-phosphate; catalyst: Glycerol-3-phosphate dehydrogenase [NAD(+)], cytoplasmic (GPD1)
2. Eicosanoyl-CoA + Glycerol 3-phosphate => Coenzyme A + LPA(20:0/0:0); catalyst: Glycerol-3-phosphate acyltransferase 1, mitochondrial (GPAM)
3. LPA(20:0/0:0) + Anteisopentacosanoyl-CoA => Coenzyme A + PA(20:0/a-25:0); catalyst: 1-acyl-sn-glycerol-3-phosphate acyltransferase alpha (AGPAT1)
4. Water + PA(20:0/a-25:0) => DG(20:0/a-25:0/0:0) + Phosphate; catalyst: Phosphatidate phosphatase LPIN1 (LPIN1)
5. DG(20:0/a-25:0/0:0) + Nonadecanoyl-CoA => Coenzyme A + TG(20:0/a-25:0/19:0); catalyst: Diacylglycerol O-acyltransferase 1 (DGAT1)

Linked pathways
Glycolysis via Dihydroxyacetone phosphate

References
PMID 18238778, PMID 21873652, PMID 16214399, PMID 8944226, PMID 24549054, PMID 7772607, PMID 14702039, PMID 17974005